ecYeastGEM_Osm (SysBioChalmers/workshops): Ubiquinone and other terpenoid-quinone biosynthesis
Organism: Saccharomyces cerevisiae S288C
19 reactions and 11 genes.

1. 2-hexaprenyl-6-methoxyphenol monooxygenase (No1) (r_0022No1)
   2-hexaprenyl-6-methoxyphenol [mitochondrion] + oxygen [mitochondrion] + 2.8144e-07 prot_O13525 [cytoplasm] + 2.8144e-07 prot_P27680 [cytoplasm] + 2.8144e-07 prot_P27697 [cytoplasm] + 2.8144e-07 prot_P41735 [cytoplasm] + 2.8144e-07 prot_P49017 [cytoplasm] + 2.8144e-07 prot_P53318 [cytoplasm] + 2.8144e-07 prot_Q05779 [cytoplasm] → 2-hexaprenyl-6-methoxy-1,4-benzoquinone [mitochondrion] + H2O [mitochondrion]
   Genes: COQ4 [YDR204W] and COQ8 [YGL119W] and COQ6 [YGR255C] and COQ9 [YLR201C] and COQ5 [YML110C] and COQ3 [YOL096C] and CAT5 [YOR125C]

2. 2-hexaprenyl-6-methoxy-1,4-benzoquinone methyltransferase (No1) (r_0021No1)
   2-hexaprenyl-6-methoxy-1,4-benzoquinone [mitochondrion] + S-adenosyl-L-methionine [mitochondrion] + 3.9683e-05 prot_O13525 [cytoplasm] + 3.9683e-05 prot_P27680 [cytoplasm] + 3.9683e-05 prot_P27697 [cytoplasm] + 3.9683e-05 prot_P41735 [cytoplasm] + 3.9683e-05 prot_P49017 [cytoplasm] + 3.9683e-05 prot_P53318 [cytoplasm] + 3.9683e-05 prot_Q05779 [cytoplasm] → 2-hexaprenyl-6-methoxy-3-methyl-1,4-benzoquinone [mitochondrion] + H+ [mitochondrion] + S-adenosyl-L-homocysteine [mitochondrion]
   Genes: COQ4 [YDR204W] and COQ8 [YGL119W] and COQ6 [YGR255C] and COQ9 [YLR201C] and COQ5 [YML110C] and COQ3 [YOL096C] and CAT5 [YOR125C]

3. quinone oxidoreductase (No1) (r_0963No1)
   2-hexaprenyl-6-methoxy-3-methyl-1,4-benzoquinone [mitochondrion] + H+ [mitochondrion] + NADH [mitochondrion] + oxygen [mitochondrion] + 0.00020425 prot_O13525 [cytoplasm] + 0.00020425 prot_P27680 [cytoplasm] + 0.00020425 prot_P27697 [cytoplasm] + 0.00020425 prot_P41735 [cytoplasm] + 0.00020425 prot_P49017 [cytoplasm] + 0.00020425 prot_P53318 [cytoplasm] + 0.00020425 prot_Q05779 [cytoplasm] → 2-hexaprenyl-5-hydroxy-6-methoxy-3-methyl-1,4-benzoquinone [mitochondrion] + H2O [mitochondrion] + NAD [mitochondrion]
   Genes: COQ4 [YDR204W] and COQ8 [YGL119W] and COQ6 [YGR255C] and COQ9 [YLR201C] and COQ5 [YML110C] and COQ3 [YOL096C] and CAT5 [YOR125C]

4. hexaprenyldihydroxybenzoate methyltransferase (No1) (r_0532No1)
   2-hexaprenyl-5-hydroxy-6-methoxy-3-methyl-1,4-benzoquinone [mitochondrion] + H+ [mitochondrion] + S-adenosyl-L-methionine [mitochondrion] + 3.9683e-05 prot_O13525 [cytoplasm] + 3.9683e-05 prot_P27680 [cytoplasm] + 3.9683e-05 prot_P27697 [cytoplasm] + 3.9683e-05 prot_P41735 [cytoplasm] + 3.9683e-05 prot_P49017 [cytoplasm] + 3.9683e-05 prot_P53318 [cytoplasm] + 3.9683e-05 prot_Q05779 [cytoplasm] → S-adenosyl-L-homocysteine [mitochondrion] + ubiquinol-6 [mitochondrion]
   Genes: COQ4 [YDR204W] and COQ8 [YGL119W] and COQ6 [YGR255C] and COQ9 [YLR201C] and COQ5 [YML110C] and COQ3 [YOL096C] and CAT5 [YOR125C]

5. hydroxybenzoate octaprenyltransferase (No1) (r_0555No1)
   4-hydroxybenzoate [mitochondrion] + hexaprenyl diphosphate [mitochondrion] + 0.036619 prot_P32378 [cytoplasm] → 3-hexaprenyl-4-hydroxybenzoic acid [mitochondrion] + diphosphate [mitochondrion]
   Genes: COQ2 [YNR041C]

6. S-adenosyl-L-methionine:3-hexaprenyl-4,5-dihydroxylate O-methyltransferase (No1) (r_0985No1)
   3-hexaprenyl-4,5-dihydroxybenzoic acid [mitochondrion] + S-adenosyl-L-methionine [mitochondrion] + 3.9683e-05 prot_O13525 [cytoplasm] + 3.9683e-05 prot_P27680 [cytoplasm] + 3.9683e-05 prot_P27697 [cytoplasm] + 3.9683e-05 prot_P41735 [cytoplasm] + 3.9683e-05 prot_P49017 [cytoplasm] + 3.9683e-05 prot_P53318 [cytoplasm] + 3.9683e-05 prot_Q05779 [cytoplasm] → 3-hexaprenyl-4-hydroxy-5-methoxybenzoic acid [mitochondrion] + H+ [mitochondrion] + S-adenosyl-L-homocysteine [mitochondrion]
   Genes: COQ4 [YDR204W] and COQ8 [YGL119W] and COQ6 [YGR255C] and COQ9 [YLR201C] and COQ5 [YML110C] and COQ3 [YOL096C] and CAT5 [YOR125C]

7. 2-aminoadipate transaminase (arm) (arm_r_0018)
   2-oxoadipic acid + L-glutamate → pmet_r_0018  (cytoplasm)
   Genes: YER152C or ARO8 [YGL202W] or BNA3 [YJL060W]

8. 2-aminoadipate transaminase (No1) (r_0018No1)
   pmet_r_0018 + 1.8038e-07 prot_P10356 → 2-oxoglutarate + L-2-aminoadipate  (cytoplasm)
   Genes: YER152C

9. phenylalanine transaminase (No1) (r_0851No1)
   2-oxoglutarate + L-phenylalanine + 2.3148e-07 prot_P53090 → keto-phenylpyruvate + L-glutamate  (cytoplasm)
   Genes: ARO8 [YGL202W]

10. phenylalanine transaminase (reversible) (No1) (r_0851_REVNo1)
   keto-phenylpyruvate + L-glutamate + 2.3148e-07 prot_P53090 → 2-oxoglutarate + L-phenylalanine  (cytoplasm)
   Genes: ARO8 [YGL202W]

11. tryptophan transaminase (No1) (r_1056No1)
   2-oxoglutarate + L-tryptophan + 7.9365e-07 prot_P53090 → indole-3-pyruvate + L-glutamate  (cytoplasm)
   Genes: ARO8 [YGL202W]

12. tyrosine transaminase (No1) (r_1063No1)
   3-(4-hydroxyphenyl)pyruvate + L-glutamate + 2.3148e-07 prot_P53090 → 2-oxoglutarate + L-tyrosine  (cytoplasm)
   Genes: ARO8 [YGL202W]

13. 2-aminoadipate transaminase (reversible) (arm) (arm_r_0018_REV)
   2-oxoglutarate + L-2-aminoadipate → pmet_r_0018_REV  (cytoplasm)
   Genes: YER152C or ARO8 [YGL202W] or BNA3 [YJL060W]

14. 2-aminoadipate transaminase (reversible) (No1) (r_0018_REVNo1)
   9.992e-07 prot_P10356 + pmet_r_0018_REV → 2-oxoadipic acid + L-glutamate  (cytoplasm)
   Genes: YER152C

15. 2-aminoadipate transaminase (reversible) (No2) (r_0018_REVNo2)
   9.992e-07 prot_P53090 + pmet_r_0018_REV → 2-oxoadipic acid + L-glutamate  (cytoplasm)
   Genes: ARO8 [YGL202W]

16. 2-aminoadipate transaminase (reversible) (No3) (r_0018_REVNo3)
   3.6216e-05 prot_P47039 + pmet_r_0018_REV → 2-oxoadipic acid + L-glutamate  (cytoplasm)
   Genes: BNA3 [YJL060W]

17. tyrosine transaminase (reversible) (No1) (r_1063_REVNo1)
   2-oxoglutarate + L-tyrosine + 5.5556e-07 prot_P53090 → 3-(4-hydroxyphenyl)pyruvate + L-glutamate  (cytoplasm)
   Genes: ARO8 [YGL202W]

18. 2-aminoadipate transaminase (No2) (r_0018No2)
   pmet_r_0018 + 2.3148e-07 prot_P53090 → 2-oxoglutarate + L-2-aminoadipate  (cytoplasm)
   Genes: ARO8 [YGL202W]

19. 2-aminoadipate transaminase (No3) (r_0018No3)
   pmet_r_0018 + 1.8038e-07 prot_P47039 → 2-oxoglutarate + L-2-aminoadipate  (cytoplasm)
   Genes: BNA3 [YJL060W]